thiazole biosynthesis II (aerobic bacteria) in an organism or community that the file does not name
Subsystem of Generated by homology with MetaCyc database (JunGeng/Microbiota-D3), a genome-scale metabolic model of an organism or community that the file does not name. It holds 4 reactions and 5 genes.

reaction | equation | compartment | EC | gene rule | PMID
1-deoxy-D-xylulose-5-phosphate synthase;1-deoxy-D-xylulose 5-phosphate synthase;1-deoxyxylulose-5-phosphate synthase | D-glyceraldehyde 3-phosphate + H+ + pyruvate -> CO2 + 1-deoxy-D-xylulose 5-phosphate | system | 2.2.1.7 | WP_012738785.1 or WP_012739319.1 | -
thiazole synthase;1-deoxy-D-xylulose 5-phosphate:thiol sulfurtransferase | 2-iminoacetate + 1-deoxy-D-xylulose 5-phosphate + C-terminal Gly-NH-CH(2)-C(O)SH residue -> 2-[(2R,5Z)-2-carboxy-4-methylthiazol-5(2H)-ylidene]ethyl phosphate + C-terminal Gly-Gly residue + 2 H2O | system | 2.8.1.10 | WP_012738727.1 | 14567704
cysteine desulfurase;L-cysteine:[protein cysteine] sulfurtransferase | L-cysteine + -Cys- -> L-alanine + C15812 | system | - | WP_012739396.1 or WP_041689112.1 | -
cysteine desulfurtrase | Adenylated-ThiS-Proteins + A(H2) + C15812 -> AMP + an oxidized electron carrier + -Cys- + 2 H+ + C-terminal Gly-NH-CH(2)-C(O)SH residue | system | - | WP_012739396.1 | -

Genes: WP_012739396.1, WP_041689112.1, WP_012738785.1, WP_012739319.1, WP_012738727.1